kegg_model (ArnaudBelcour/kegg2bipartitegraph): Phylloquinone biosynthesis, chorismate (+ phytyl-PP) => phylloquinol
Organism: an organism or community that the file does not name
11 reactions and 15 genes.

reaction | equation | compartment | EC | gene rule | PMID
(1R,6R)-6-hydroxy-2-succinylcyclohexa-2,4-diene-1-carboxylate hydrolyase (2-succinylbenzoate-forming) | 2-Succinylbenzoate + H2O → (1R,6R)-6-Hydroxy-2-succinylcyclohexa-2,4-diene-1-carboxylate | cytosol | - | K02549 or K14759 | -
chorismate hydroxymutase | Chorismate → Isochorismate | cytosol | - | K01851 or K02361 or K02552 or K14759 | -
2-succinyl-5-enolpyruvyl-6-hydroxy-3-cyclohexene-1-carboxylate synthase | Isochorismate + 2-Oxoglutarate → 2-Succinyl-5-enolpyruvyl-6-hydroxy-3-cyclohexene-1-carboxylate + CO2 | cytosol | - | K02551 or K14759 | -
2-succinyl-6-hydroxy-2,4-cyclohexadiene-1-carboxylate synthase | 2-Succinyl-5-enolpyruvyl-6-hydroxy-3-cyclohexene-1-carboxylate → (1R,6R)-6-Hydroxy-2-succinylcyclohexa-2,4-diene-1-carboxylate + Pyruvate | cytosol | - | K08680 or K14759 | -
O-succinylbenzoate:CoA ligase (AMP-forming) | ATP + 2-Succinylbenzoate + CoA → AMP + Diphosphate + 2-Succinylbenzoyl-CoA | cytosol | - | K01911 or K14760 | -
4-(2-carboxyphenyl)-4-oxobutanoyl-CoA dehydratase (cyclizing) | 2-Succinylbenzoyl-CoA → 1,4-Dihydroxy-2-naphthoyl-CoA + H2O | cytosol | - | K01661 | -
1,4-dihydroxy-2-naphthoyl-CoA hydrolase | 1,4-Dihydroxy-2-naphthoyl-CoA + H2O → 1,4-Dihydroxy-2-naphthoate + CoA | cytosol | - | K12073 or K19222 | -
R12254 | 1,4-Dihydroxy-2-naphthoate → 2-Carboxy-1,4-naphthoquinone | cytosol | - | - | -
phytyl-diphosphate:2-carboxy-1,4-naphthoquinone phytyltransferase | Phytyl diphosphate + 2-Carboxy-1,4-naphthoquinone → 2-Phytyl-1,4-naphthoquinone + Diphosphate + CO2 | cytosol | - | K23094 | -
NADPH:demethylphylloquinone oxidoreductase | 2-Phytyl-1,4-naphthoquinone + NADPH + H+ → Demethylphylloquinol + NADP+ | cytosol | - | K17872 | -
S-adenosyl-L-methionine:2-phytyl-1,4-naphthoquinol C-methyltransferase | Demethylphylloquinol + S-Adenosyl-L-methionine → Phylloquinol + S-Adenosyl-L-homocysteine | cytosol | - | K23095 | -